Squalene and cholesterol synthesis in Salmonella enterica subsp enterica serovar Agona str 64 H 00
Subsystem of AGORA2 Salmonella enterica subsp enterica serovar Agona str 64 H 00, a genome-scale metabolic model of Salmonella enterica subsp enterica serovar Agona str 64 H 00, version 2.01. It holds 4 reactions and 7 genes.

1. Diphosphomevalonate Decarboxylase, Cytosol (DPMVDc)
   (R)-5-Diphosphomevalonate + ATP → ADP + CO2 + Isopentenyl diphosphate + phosphate  (cytosol)
   Genes: WP_000137618.1

2. Isopentenyl-Diphosphate D-Isomerase (IPDDI), EC 5.3.3.2
   Isopentenyl diphosphate ⇌ Dimethylallyl diphosphate  (cytosol)
   Genes: SA64_RS07845 or WP_000133992.1

3. (2E,6E)-farnesyl-diphosphate diphosphate-lyase(alpha-farnesene-forming) (FDPDPL)
   Farnesyl diphosphate ⇌ alpha-Farnesene + Diphosphate  (cytosol)
   Genes: SA64_RS09490 or WP_000918457.1

4. Mevalonate Kinase (ATP) Cytosol (MEVK1c)
   ATP + (R)-mevalonate → (R)-5-phosphonatomevalonate(3-) + ADP + H+  (cytosol)
   Genes: SA64_RS27695 or WP_001219283.1

Genes: WP_000137618.1, SA64_RS09490, WP_000918457.1, SA64_RS07845, WP_000133992.1, SA64_RS27695, WP_001219283.1